glucosylglycerol biosynthesis in an organism or community that the file does not name
Subsystem of Fischerella-sp-NIES-3754 (paromita98/RECONSTRUCTION-OF-GENOME-SCALE-METABOLIC-MODEL), a genome-scale metabolic model of an organism or community that the file does not name. It holds 8 reactions and 2 genes.

1. sn-Glycerol-3-phosphate:NAD+ 2-oxidoreductase (rxn00611_c0), EC 1.1.1.94
   H+ + NADH + Glycerone-phosphate → NAD + Glycerol-3-phosphate  (cytosol)
   Genes: NZ_AP017305_1_1297045_1297950

2. sn-Glycerol-3-phosphate:NADP+ 2-oxidoreductase (rxn00612_c0), EC 1.1.1.94
   H+ + NADPH + Glycerone-phosphate → NADP + Glycerol-3-phosphate  (cytosol)
   Genes: NZ_AP017305_1_1297045_1297950

3. ATP:alpha-D-glucose-1-phosphate adenylyltransferase (rxn00695_c0), EC 2.7.7.27
   ATP + Glucose-1-phosphate ⇌ PPi + ADPglucose  (cytosol)
   Genes: NZ_AP017305_1_5059036_5060322

4. alpha-D-Glucose 1-phosphate 1,6-phosphomutase (rxn00704_c0), EC 5.4.2.2, 2.7.5.1
   Glucose-1-phosphate ⇌ D-glucose-6-phosphate  (cytosol)

5. D-Ribose 1,5-phosphomutase (rxn00778_c0), EC 5.4.2.2, 2.7.5.1
   Ribose 1-phosphate ⇌ ribose-5-phosphate  (cytosol)

6. alpha-D-Hexose 1-phosphate 1,6-phosphomutase (rxn02379_c0), EC 5.4.2.2, 2.7.5.1
   alpha-D-Hexose 1-phosphate ⇌ alpha-D-Hexose 6-phosphate  (cytosol)

7. alpha-D-glucose 1,6-phosphomutase (rxn12204_c0), EC 5.4.2.2, 2.7.5.1
   Glucose-1-phosphate ⇌ beta-D-Glucose 6-phosphate  (cytosol)

8. D-Ribose 1,5-phosphomutase (rxn15115_c0), EC 5.4.2.2, 2.7.5.1
   Ribose 1-phosphate ⇌ alpha-D-Ribose 5-phosphate  (cytosol)